Nucleotide metabolism - Spirosoma rhododendri
KEGG pathway srho01232
Organism: Spirosoma rhododendri (Prokaryotes > Bacteria > Bacteroidota > Spirosoma)
Derived from the reference map by orthology, which does not show that the pathway is active here.
Class: Pathway map

Deoxyribonucleotide biosynthesis, ADP/GDP/CDP/UDP => dATP/dGTP/dCTP/dUTP (module M00053, complete in this genome)
(1) ADP => dADP. dADP + Thioredoxin disulfide + H2O <=> Thioredoxin + ADP (R02017, EC 1.17.4.1). Catalysed by ribonucleoside-diphosphate reductase alpha chain: HH216_01335; ribonucleoside-diphosphate reductase beta chain: HH216_08215.
(2) dADP <=> dATP. ATP + dADP <=> ADP + dATP (R01137, EC 2.7.4.6). Catalysed by nucleoside-diphosphate kinase: HH216_07370.
(3) New starting compound: GDP => dGDP. dGDP + Thioredoxin disulfide + H2O <=> GDP + Thioredoxin (R02019, EC 1.17.4.1). Catalysed by ribonucleoside-diphosphate reductase alpha chain: HH216_01335; ribonucleoside-diphosphate reductase beta chain: HH216_08215.
(4) dGDP <=> dGTP. ATP + dGDP <=> ADP + dGTP (R01857, EC 2.7.4.6). Catalysed by nucleoside-diphosphate kinase: HH216_07370.
(5) New starting compound: CDP => dCDP. dCDP + Thioredoxin disulfide + H2O <=> Thioredoxin + CDP (R02024, EC 1.17.4.1). Catalysed by ribonucleoside-diphosphate reductase alpha chain: HH216_01335; ribonucleoside-diphosphate reductase beta chain: HH216_08215.
(6) dCDP <=> dCTP. ATP + dCDP <=> ADP + dCTP (R02326, EC 2.7.4.6). Catalysed by nucleoside-diphosphate kinase: HH216_07370.
(7) New starting compound: UDP <=> dUDP. dUDP + Thioredoxin disulfide + H2O <=> Thioredoxin + UDP (R02018, EC 1.17.4.1). Catalysed by ribonucleoside-diphosphate reductase alpha chain: HH216_01335; ribonucleoside-diphosphate reductase beta chain: HH216_08215.
(8) dUDP <=> dUTP. ATP + dUDP <=> ADP + dUTP (R02331, EC 2.7.4.6). Catalysed by nucleoside-diphosphate kinase: HH216_07370.

Guanine ribonucleotide biosynthesis, IMP => GDP,GTP (module M00050, complete in this genome)
(1) IMP => Xanthosine 5'-phosphate. IMP + NAD+ + H2O <=> Xanthosine 5'-phosphate + NADH + H+ (R01130, EC 1.1.1.205). Catalysed by IMP dehydrogenase: guaB (HH216_10650).
(2) Xanthosine 5'-phosphate => GMP. ATP + Xanthosine 5'-phosphate + Ammonia <=> AMP + Diphosphate + GMP (R01230, EC 6.3.5.2). Catalysed by GMP synthase (glutamine-hydrolysing): guaA (HH216_00425). Alternatively: ATP + Xanthosine 5'-phosphate + L-Glutamine + H2O <=> AMP + Diphosphate + GMP + L-Glutamate (R01231, EC 6.3.5.2). Catalysed by GMP synthase (glutamine-hydrolysing): guaA.
(3) GMP <=> GDP. ATP + GMP <=> ADP + GDP (R00332, EC 2.7.4.8). Catalysed by guanylate kinase: gmk (HH216_05375).
(4) GDP <=> GTP. ATP + GDP <=> ADP + GTP (R00330, EC 2.7.4.6). Catalysed by nucleoside-diphosphate kinase: HH216_07370.

Adenine ribonucleotide degradation, AMP => Urate (module M00958, complete in this genome)
(1) AMP => IMP. Reaction R00181. No gene is listed for this step.
(2) IMP => Inosine. IMP + H2O <=> Inosine + Orthophosphate (R01126, EC 3.1.3.5). Catalysed by 5'-nucleotidase: HH216_01965; 5'/3'-nucleotidase: surE (HH216_15885).
(3) From the substrate of step 1: AMP => Adenosine. AMP + H2O <=> Adenosine + Orthophosphate (R00183, EC 3.1.3.5). Catalysed by 5'-nucleotidase: HH216_01965; 5'/3'-nucleotidase: surE.
(4) Adenosine => Inosine. Adenosine + H2O <=> Inosine + Ammonia (R01560, EC 3.5.4.4). Catalysed by purine-nucleoside/S-methyl-5'-thioadenosine phosphorylase / adenosine deaminase: pgeF (HH216_18910).
(5) Inosine <=> Hypoxanthine. Inosine + Orthophosphate <=> Hypoxanthine + alpha-D-Ribose 1-phosphate (R01863, EC 2.4.2.1). Catalysed by purine-nucleoside phosphorylase: HH216_18525; purine-nucleoside/S-methyl-5'-thioadenosine phosphorylase / adenosine deaminase: pgeF.
(6) Hypoxanthine => Xanthine. Hypoxanthine + NAD+ + H2O <=> Xanthine + NADH + H+ (R01768, EC 1.17.1.4). Catalysed by xanthine dehydrogenase YagR molybdenum-binding subunit: HH216_01500, HH216_20935, HH216_21400; xanthine dehydrogenase YagS FAD-binding subunit: HH216_01495, HH216_20930, HH216_21395; xanthine dehydrogenase YagT iron-sulfur-binding subunit: HH216_01490, HH216_20925, HH216_21390.
(7) Xanthine => Urate. Xanthine + NAD+ + H2O <=> Urate + NADH + H+ (R02103, EC 1.17.1.4). Catalysed by xanthine dehydrogenase YagR molybdenum-binding subunit: HH216_01500, HH216_20935, HH216_21400; xanthine dehydrogenase YagS FAD-binding subunit: HH216_01495, HH216_20930, HH216_21395; xanthine dehydrogenase YagT iron-sulfur-binding subunit: HH216_01490, HH216_20925, HH216_21390.

Adenine ribonucleotide biosynthesis, IMP => ADP,ATP (module M00049, complete in this genome)
(1) IMP => N6-(1,2-Dicarboxyethyl)-AMP. GTP + IMP + L-Aspartate <=> GDP + Orthophosphate + N6-(1,2-Dicarboxyethyl)-AMP (R01135, EC 6.3.4.4). Catalysed by adenylosuccinate synthase: HH216_19825.
(2) N6-(1,2-Dicarboxyethyl)-AMP => AMP. N6-(1,2-Dicarboxyethyl)-AMP <=> Fumarate + AMP (R01083, EC 4.3.2.2). Catalysed by adenylosuccinate lyase: purB (HH216_07505).
(3) AMP <=> ADP. ATP + AMP <=> 2 ADP (R00127, EC 2.7.4.3). Catalysed by adenylate kinase: HH216_03485.
(4) ADP <=> ATP. ATP + NDP <=> ADP + Nucleoside triphosphate (R00331, EC 2.7.4.6). Catalysed by nucleoside-diphosphate kinase: HH216_07370.

Guanine ribonucleotide degradation, GMP => Urate (module M00959, complete in this genome)
(1) GMP => Guanosine. GMP + H2O <=> Guanosine + Orthophosphate (R01227, EC 3.1.3.5). Catalysed by 5'-nucleotidase: HH216_01965; 5'/3'-nucleotidase: surE.
(2) Guanosine <=> Guanine. Guanosine + Orthophosphate <=> Guanine + alpha-D-Ribose 1-phosphate (R02147, EC 2.4.2.1). Catalysed by purine-nucleoside phosphorylase: HH216_18525; purine-nucleoside/S-methyl-5'-thioadenosine phosphorylase / adenosine deaminase: pgeF.
(3) Guanine => Xanthine. Guanine + H2O <=> Xanthine + Ammonia (R01676, EC 3.5.4.3). Catalysed by guanine deaminase: HH216_12955.
(4) Xanthine => Urate. Reaction R02103 (HH216_01500, HH216_20935, HH216_21400, HH216_01495, HH216_20930, HH216_21395, HH216_01490, HH216_20925, HH216_21390), as in step 7 of module M00958.

Pyrimidine ribonucleotide biosynthesis, UMP => UDP/UTP,CDP/CTP (module M00052, partly present)
(1) UMP <=> UDP. Reaction R00158. No gene is listed for this step.
(2) UDP <=> UTP. ATP + UDP <=> ADP + UTP (R00156, EC 2.7.4.6). Catalysed by nucleoside-diphosphate kinase: HH216_07370.
(3) UTP => CTP. ATP + UTP + Ammonia <=> ADP + Orthophosphate + CTP (R00571, EC 6.3.4.2). Catalysed by CTP synthase: HH216_18490. Alternatively: ATP + UTP + L-Glutamine + H2O <=> ADP + Orthophosphate + CTP + L-Glutamate (R00573, EC 6.3.4.2). Catalysed by CTP synthase: HH216_18490.
(4) CTP <=> CDP. ATP + CDP <=> ADP + CTP (R00570, EC 2.7.4.6). Catalysed by nucleoside-diphosphate kinase: HH216_07370.

Pyrimidine deoxyribonucleotide biosynthesis, UDP => dTTP (module M00938, partly present)
(1) UDP <=> dUDP. Reaction R02018 (HH216_01335, HH216_08215), as in step 7 of module M00053.
(2) dUDP <=> dUTP. Reaction R02331 (HH216_07370), as in step 8 of module M00053.
(3) dUTP => dUMP. Reaction R02100. No gene is listed for this step.
(4) dUMP => dTMP. dUMP + 5,10-Methylenetetrahydrofolate <=> Dihydrofolate + dTMP (R02101, EC 2.1.1.45). Catalysed by thymidylate synthase: HH216_12560.
(5) dTMP => dTDP. Reaction R02094. No gene is listed for this step.
(6) dTDP <=> dTTP. ATP + dTDP <=> ADP + dTTP (R02093, EC 2.7.4.6). Catalysed by nucleoside-diphosphate kinase: HH216_07370.

Further reactions
  AMP => Adenine. AMP + H2O <=> Adenine + D-Ribose 5-phosphate (R00182, EC 3.2.2.4). Catalysed by AMP nucleosidase: HH216_10305.
  Adenine => Hypoxanthine. Adenine + H2O <=> Hypoxanthine + Ammonia (R01244, EC 3.5.4.2). Catalysed by adenine deaminase: ade (HH216_21925).
  Hypoxanthine => IMP. IMP + Diphosphate <=> Hypoxanthine + 5-Phospho-alpha-D-ribose 1-diphosphate (R01132, EC 2.4.2.8). Catalysed by hypoxanthine phosphoribosyltransferase: hpt (HH216_06450).
  dGMP => Deoxyguanosine. dGMP + H2O <=> Deoxyguanosine + Orthophosphate (R01968, EC 3.1.3.5). Catalysed by 5'-nucleotidase: HH216_01965; 5'/3'-nucleotidase: surE.
  Deoxyguanosine <=> Guanine. Deoxyguanosine + Orthophosphate <=> Guanine + 2-Deoxy-D-ribose 1-phosphate (R01969, EC 2.4.2.1). Catalysed by purine-nucleoside phosphorylase: HH216_18525.
  Guanine => GMP. GMP + Diphosphate <=> Guanine + 5-Phospho-alpha-D-ribose 1-diphosphate (R01229, EC 2.4.2.8). Catalysed by hypoxanthine phosphoribosyltransferase: hpt.
  dGMP <=> dGDP. ATP + dGMP <=> ADP + dGDP (R02090, EC 2.7.4.8). Catalysed by guanylate kinase: gmk.
  Cytosine => Uracil. Cytosine + H2O <=> Uracil + Ammonia (R00974, EC 3.5.4.1). Catalysed by cytosine/creatinine deaminase: HH216_06870.
  Uracil => UMP. UMP + Diphosphate <=> Uracil + 5-Phospho-alpha-D-ribose 1-diphosphate (R00966, EC 2.4.2.9). Catalysed by pyrimidine operon attenuation protein / uracil phosphoribosyltransferase: pyrR (HH216_00805), HH216_03175.
  UMP => Uridine. UMP + H2O <=> Uridine + Orthophosphate (R00963, EC 3.1.3.5). Catalysed by 5'-nucleotidase: HH216_01965; 5'/3'-nucleotidase: surE.
  Uridine => UMP. ATP + Uridine <=> ADP + UMP (R00964, EC 2.7.1.48). Catalysed by uridine kinase: udk (HH216_04915).
  Uridine => UMP. GTP + Uridine <=> GDP + UMP (R00968, EC 2.7.1.48). Catalysed by uridine kinase: udk.
  CMP => Cytidine. CMP + H2O <=> Cytidine + Orthophosphate (R00511, EC 3.1.3.5). Catalysed by 5'-nucleotidase: HH216_01965; 5'/3'-nucleotidase: surE.
  Cytidine => CMP. ATP + Cytidine <=> ADP + CMP (R00513, EC 2.7.1.48). Catalysed by uridine kinase: udk.
  CMP <=> CDP. ATP + CMP <=> ADP + CDP (R00512, EC 2.7.4.25). Catalysed by CMP/dCMP kinase: HH216_01705.
  Cytidine => CMP. GTP + Cytidine <=> GDP + CMP (R00517, EC 2.7.1.48). Catalysed by uridine kinase: udk.
  dUMP => Deoxyuridine. dUMP + H2O <=> Deoxyuridine + Orthophosphate (R02102, EC 3.1.3.5). Catalysed by 5'-nucleotidase: HH216_01965; 5'/3'-nucleotidase: surE.
  Deoxyuridine => dUMP. ATP + Deoxyuridine <=> ADP + dUMP (R02099, EC 2.7.1.21). Catalysed by thymidine kinase: HH216_04885.
  dCMP => Deoxycytidine. dCMP + H2O <=> Deoxycytidine + Orthophosphate (R01664, EC 3.1.3.5). Catalysed by 5'-nucleotidase: HH216_01965; 5'/3'-nucleotidase: surE.
  Deoxycytidine => dCMP. ATP + Deoxycytidine <=> ADP + dCMP (R01666, EC 2.7.1.74). Catalysed by deoxyadenosine/deoxycytidine kinase: HH216_15900.
  dCMP <=> dCDP. ATP + dCMP <=> ADP + dCDP (R01665, EC 2.7.4.25). Catalysed by CMP/dCMP kinase: HH216_01705.
  dTMP => Thymidine. dTMP + H2O <=> Thymidine + Orthophosphate (R01569, EC 3.1.3.5). Catalysed by 5'-nucleotidase: HH216_01965; 5'/3'-nucleotidase: surE.
  Thymidine => dTMP. ATP + Thymidine <=> ADP + dTMP (R01567, EC 2.7.1.21). Catalysed by thymidine kinase: HH216_04885.
  dTTP => dTMP. dTTP + H2O <=> dTMP + Diphosphate (R11323, EC 3.6.1.-). Catalysed by nucleoside triphosphate pyrophosphatase: maf (HH216_24200).
  Adenosine <=> Adenine. Adenosine + Orthophosphate <=> Adenine + alpha-D-Ribose 1-phosphate (R01561, EC 2.4.2.1). Catalysed by purine-nucleoside phosphorylase: HH216_18525; purine-nucleoside/S-methyl-5'-thioadenosine phosphorylase / adenosine deaminase: pgeF.
  Xanthine => Xanthosine 5'-phosphate. Xanthosine 5'-phosphate + Diphosphate <=> Xanthine + 5-Phospho-alpha-D-ribose 1-diphosphate (R02142, EC 2.4.2.8). Catalysed by hypoxanthine phosphoribosyltransferase: hpt.
  Xanthosine 5'-phosphate => Xanthosine. Xanthosine 5'-phosphate + H2O <=> Xanthosine + Orthophosphate (R02719, EC 3.1.3.5). Catalysed by 5'-nucleotidase: HH216_01965; 5'/3'-nucleotidase: surE.
  Xanthosine <=> Xanthine. Xanthosine + Orthophosphate <=> Xanthine + alpha-D-Ribose 1-phosphate (R02297, EC 2.4.2.1). Catalysed by purine-nucleoside phosphorylase: HH216_18525.
  UTP => UMP. UTP + H2O <=> UMP + Diphosphate (R00662, EC 3.6.1.-). Catalysed by nucleoside triphosphate pyrophosphatase: maf.
  CTP => CMP. CTP + H2O <=> CMP + Diphosphate (R00515, EC 3.6.1.-). Catalysed by nucleoside triphosphate pyrophosphatase: maf.
  XTP => Xanthosine 5'-phosphate. XTP + H2O <=> Xanthosine 5'-phosphate + Diphosphate (R02720, EC 3.6.1.66). Catalysed by XTP/dITP diphosphohydrolase: rdgB (HH216_07040).
  dIDP <=> dITP. ATP + dIDP <=> ADP + dITP (R03530, EC 2.7.4.6). Catalysed by nucleoside-diphosphate kinase: HH216_07370.
  dITP => 2'-Deoxyinosine 5'-phosphate. dITP + H2O <=> 2'-Deoxyinosine 5'-phosphate + Diphosphate (R03531, EC 3.6.1.66). Catalysed by XTP/dITP diphosphohydrolase: rdgB.
  2'-Deoxyinosine 5'-phosphate => Deoxyinosine. 2'-Deoxyinosine 5'-phosphate + H2O <=> Deoxyinosine + Orthophosphate (R12958, EC 3.1.3.5). Catalysed by 5'-nucleotidase: HH216_01965; 5'/3'-nucleotidase: surE.
  Deoxyinosine <=> Hypoxanthine. Deoxyinosine + Orthophosphate <=> Hypoxanthine + 2-Deoxy-D-ribose 1-phosphate (R02748, EC 2.4.2.1). Catalysed by purine-nucleoside phosphorylase: HH216_18525.
  IDP <=> ITP. ATP + IDP <=> ADP + ITP (R00722, EC 2.7.4.6). Catalysed by nucleoside-diphosphate kinase: HH216_07370.
  dAMP <=> dADP. ATP + dAMP <=> ADP + dADP (R01547, EC 2.7.4.3). Catalysed by adenylate kinase: HH216_03485.
  dAMP => Deoxyadenosine. dAMP + H2O <=> Deoxyadenosine + Orthophosphate (R02088, EC 3.1.3.5). Catalysed by 5'-nucleotidase: HH216_01965; 5'/3'-nucleotidase: surE.
  Deoxyadenosine => dAMP. ATP + Deoxyadenosine <=> ADP + dAMP (R02089, EC 2.7.1.76). Catalysed by deoxyadenosine/deoxycytidine kinase: HH216_15900.
  Deoxyadenosine <=> Adenine. Deoxyadenosine + Orthophosphate <=> Adenine + 2-Deoxy-D-ribose 1-phosphate (R02557, EC 2.4.2.1). Catalysed by purine-nucleoside phosphorylase: HH216_18525.

Modules complete in this genome
  Adenine ribonucleotide biosynthesis, IMP => ADP,ATP (M00049)
  Guanine ribonucleotide biosynthesis, IMP => GDP,GTP (M00050)
  Deoxyribonucleotide biosynthesis, ADP/GDP/CDP/UDP => dATP/dGTP/dCTP/dUTP (M00053)
  Guanine ribonucleotide degradation, GMP => Urate (M00959)
  Adenine ribonucleotide degradation, AMP => Urate (M00958)
